Valine, leucine and isoleucine degradation in Francisella tularensis subsp. mediasiatica (strain FSC147)
Subsystem of Path2Models BMID000000140947, a genome-scale metabolic model of Francisella tularensis subsp. mediasiatica (strain FSC147). It holds 6 reactions and 7 genes.
The model assigns no subsystems; reactions are grouped by the KEGG pathway of their KEGG reaction, so a group may be only a fragment of its pathway. Arrows are two-way because the pipeline did not curate directions.

1. acetyl-CoA:propanoyl-CoA 2-C-acetyltransferase, EC 2.3.1.16, 2.3.1.9
   CoA + 2-methylacetoacetyl-CoA(4-) <=> acetyl-CoA(4-) + propionyl-CoA(4-)  (intracellular)
   Genes: FTM_0367

2. R07603, EC 1.2.4.4
   2 H(+) + (S)-3-methyl-2-oxovalerate + Thiamine diphosphate <=> CO(2) + 2-Methyl-1-hydroxybutyl-TPP  (intracellular)
   Genes: FTM_0415

3. R07604, EC 1.2.4.4
   H(+) + [Dihydrolipoyllysine-residue (2-methylpropanoyl)transferase] S-(2-methylbutanoyl)dihydrolipoyllysine + Thiamine diphosphate <=> 2-Methyl-1-hydroxybutyl-TPP + Enzyme N6-(lipoyl)lysine  (intracellular)
   Genes: FTM_0415

4. enzyme N6-(dihydrolipoyl)lysine:NAD+ oxidoreductase, EC 1.8.1.4
   H(+) + NADH(2-) + Enzyme N6-(lipoyl)lysine <=> dihydrolipoylprotein + NAD(+)  (intracellular)
   Genes: FTM_0415 or FTM_0140 or FTM_0141 or FTM_0413 or FTM_0414

5. (S)-2-methylbutanoyl-CoA:enzyme N6-(dihydrolipoyl)lysine S-(2-methylbutanoyl)transferase, EC 2.3.1.168
   dihydrolipoylprotein + 2-methylbutanoyl-CoA <=> CoA + [Dihydrolipoyllysine-residue (2-methylpropanoyl)transferase] S-(2-methylbutanoyl)dihydrolipoyllysine  (intracellular)
   Genes: FTM_0415

6. 3-Hydroxy-2-methylpropanoate:NAD+ oxidoreductase, EC 1.1.1.31, 1.1.1.35
   3-hydroxy-2-isobutyrate + NAD(+) <=> H(+) + NADH(2-) + (S)-methylmalonate semialdehyde  (intracellular)
   Genes: FTM_0006